Pathway: Sulfur cycle - Corynebacterium sp. ATCC 6931
KEGG pathway coa01320
Organism: Corynebacterium sp. ATCC 6931 (Prokaryotes > Bacteria > Actinomycetota > Corynebacterium)
The steps and any description are KEGG's general ones. This genome's genes are matched to them by orthology.
Class: Pathway map

Assimilatory sulfate reduction, sulfate => H2S (module M00176, partly present):
(1) Sulfate => Adenylyl sulfate. ATP + Sulfate <=> Diphosphate + Adenylyl sulfate (R00529, EC 2.7.7.4). Catalysed by sulfate adenylyltransferase subunit 1: cysN (DR71_848); sulfate adenylyltransferase subunit 2: cysD (DR71_849).
(2) Adenylyl sulfate => 3'-Phosphoadenylyl sulfate. Reaction R00509. No gene is listed for this step.
(3) 3'-Phosphoadenylyl sulfate => Sulfite. Thioredoxin + 3'-Phosphoadenylyl sulfate <=> Thioredoxin disulfide + Sulfite + Adenosine 3',5'-bisphosphate (R02021, EC 1.8.4.8). Catalysed by phosphoadenosine phosphosulfate reductase: cysH (DR71_850).
(4) Sulfite => Hydrogen sulfide. Hydrogen sulfide + 6 Oxidized ferredoxin + 3 H2O <=> Sulfite + 6 Reduced ferredoxin + 6 H+ (R00859, EC 1.8.7.1). Catalysed by sulfite reductase (ferredoxin): DR71_852.

Further reactions:
  Hydrogen sulfide => L-Cysteine. O-Acetyl-L-serine + Hydrogen sulfide <=> L-Cysteine + Acetate (R00897, EC 2.5.1.47). Catalysed by cysteine synthase: cysK (DR71_681).

Modules complete in this genome:
  Cysteine biosynthesis, serine => cysteine (M00021)
